65058.66 (emmamglass/PATHGENN): Drug metabolism - other enzymes
Organism: Corynebacterium ulcerans
9 reactions and 12 genes.
The model file names no subsystems; reactions are grouped by the subsystem or pathway that their identifiers have in BiGG, VMH, KEGG or MetaCyc, so a group may be only a fragment of its pathway.
Identifiers like cul:CULC22_02225 are KEGG genes, often of other species, which seem to stand in for this genome's matching genes.

1. 5'-deoxy-5-fluorocytidine aminohydrolase, EC 3.5.4.5
   5'-Deoxy-5-fluorocytidine + H2O + H+ <-> Doxifluridine + NH3  (cytosol)
   Genes: cul:CULC22_02225 or dau:Daud_2046

2. ATP:5-fluorouridine 5'-phosphotransferase, EC 2.7.1.48
   5-Fluorouridine + ATP <-> 5-Fluorouridine monophosphate + ADP + H+  (cytosol)
   Genes: dva:DAD186_15460

3. 5'-deoxy-5-fluorouridine:phosphate deoxy-alpha-D-ribosyltransferase, EC 2.4.2.4
   5-FU + 5-Deoxyribose-1-phosphate -> Phosphate + Doxifluridine  (cytosol)
   Genes: cun:Cul210932_2202

4. 5-fluorodeoxyuridine:phosphate deoxy-alpha-D-ribosyltransferase, EC 2.4.2.4
   deoxyribose-1-phosphate + 5-FU -> Floxuridine + Phosphate  (cytosol)
   Genes: cun:Cul210932_2202

5. 6-Methylthiopurine 5'-Monophosphate Ribonucleotide:Diphosphate Phospho-D-Ribosyltransferase, EC 2.4.2.8
   6-Methylmercaptopurine + PRPP <-> 6-Methylthioinosine-5'-monophosphate + PPi + H+  (cytosol)
   Genes: cue:CULC0102_2015

6. 6-Thioinosine 5'-Monophosphate:Diphosphate Phospho-D-Ribosyltransferase, EC 2.4.2.8
   Mercaptopurine + PRPP <-> 6-Thioinosine 5'-monophosphate + PPi + H+  (cytosol)
   Genes: cue:CULC0102_2015

7. 6-thioinosine 5'-monophosphate:NAD+ oxidoreductase, EC 1.1.1.205
   6-Thioinosine 5'-monophosphate + H2O + NAD <-> 6-Thioxanthine 5'-monophosphate + NADH + H+  (cytosol)
   Genes: cul:CULC22_01572 or cau:Caur_0616 or ipi:CEW91_09745 or cul:CULC22_00477 or cuc:CULC809_00471

8. 6-Thioxanthine 5'-Monophosphate:L-Glutamine Amido-Ligase (Amp-Forming), EC 6.3.5.2
   H2O + ATP + L-Glutamine + 6-Thioxanthine 5'-monophosphate <-> 6-Thioguanosine monophosphate + PPi + AMP + L-Glutamate + 3 H+  (cytosol)
   Genes: cul:CULC22_01152 or cuc:CULC809_00474

9. 6-Thioguanosine Monophosphate:Diphosphate Phospho-D-Ribosyltransferase, EC 2.4.2.8
   Thioguanine + PRPP <-> PPi + H+ + 6-Thioguanosine monophosphate  (cytosol)
   Genes: cue:CULC0102_2015